A KEGG organism pathway
Organism: Neorhizobium sp. NCHU2750 (Prokaryotes > Bacteria > Alphaproteobacteria > Neorhizobium)
Genes are placed on KEGG's reference pathway by orthology. The organism may not use every step.

Interactions and regulation (reference wiring, genes placed by orthology):
Sulfate/Thiosulfate is linked to the complex of cysA + cysW + cysU + cysP (relation type not given).
Orthophosphate is linked to the complex of pstB + pstA + pstC + pstS (relation type not given).
Molybdate/Tungstate is linked to the complex of NCHU2750_13140 [wtpB] + NCHU2750_13150 [wtpA] (relation type not given).
Orthophosphoric monoester is linked to the complex of phnC + phnE + phnD (relation type not given).
Capsular polysaccharide is linked to the complex of NCHU2750_05790 [kpsM]/NCHU2750_05820 [kpsM] + NCHU2750_05810 [kpsT] + NCHU2750_05800 [kpsE] (relation type not given).
Alkanesulfonate is linked to the complex of ssuB/NCHU2750_53660 [ssuB] + ssuC/NCHU2750_53650 [ssuC] + ssuA/NCHU2750_53670 [ssuA] (relation type not given).
Octopine/Nopaline is linked to the complex of nocP + nocQ + nocM + nocT (relation type not given).
Spermidine/Putrescine is linked to the complex of potA/NCHU2750_54500 [potA] + potB/NCHU2750_54490 [potB] + potC/NCHU2750_54480 [potC] + potD (relation type not given).
Thiamine is linked to the complex of thiQ + thiP + thiB (relation type not given).
Fe3+ is linked to the complex of afuC + afuB + afuA (relation type not given).
Molybdate is linked to the complex of modC + modB + modA (relation type not given).
L-Cystine is linked to the complex of NCHU2750_01480 [tcyC] + NCHU2750_01470 [tcyB] + fliY (relation type not given).
L-Amino acid is linked to the complex of NCHU2750_20390 [aapP] + aapM + aapQ (relation type not given).
Lipoprotein is linked to the complex of lolD + NCHU2750_12920 [lolC_E_F] (relation type not given).
Putrescine is linked to the complex of potI + potG + potF + potH (relation type not given).
L-Arginine/L-Ornithine is linked to the complex of NCHU2750_55060 [aotP] + NCHU2750_55050 [aotQ] + nocM (relation type not given).
Lipopolysaccharide is linked to the complex of lptB + lptG + lptF (relation type not given).
Heme is linked to the complex of ccmA + ccmB + ccmC (relation type not given).
Maltose/Maltodextrin is linked to malK/msmX (relation type not given).
Betaine/Choline/L-Proline is linked to the complex of proV + proW + proX (relation type not given).
Betaine/Choline/L-Proline is linked to the complex of opuA + opuBD + opuC (relation type not given).
Galactose oligosaccharide/Cyclomaltodextrin/Maltodextrin is linked to malK/msmX (relation type not given).
L-Valine/L-Leucine/L-Isoleucine is linked to the complex of livG/livF + livG + livG/livM + livH + livK (relation type not given).
Melibiose/Raffinose/Isomaltotriose is linked to the complex of msmX + msmG + msmF + msmE (relation type not given).
Mannitol/D-Sorbitol is linked to the complex of malK/msmX + smoG + smoF + smoE (relation type not given).
D-Methionine is linked to the complex of metN + metI + metQ (relation type not given).
Urea is linked to the complex of urtE/livF + urtD/livG + urtC/livM + urtB/livH + urtA/livK (relation type not given).
Sucrose/Maltose/alpha,alpha-Trehalose is linked to the complex of aglE + aglK/msmX + aglG + aglF (relation type not given).
Dipeptide/Heme/5-Aminolevulinate is linked to the complex of dppF + dppD + dppC + dppB + dppA (relation type not given).
alpha,alpha-Trehalose/Maltose is linked to malK (relation type not given).
Cellobiose is linked to msmX (relation type not given).
alpha-1,5-L-Arabinobiose/alpha-1,5-L-Arabinotriose/alpha-1,5-L-Arabinotetraose is linked to msmX (relation type not given).
Chitobiose is linked to msmX (relation type not given).
Phospholipid is linked to the complex of NCHU2750_17330 [mlaF] + NCHU2750_17320 [mlaE] + NCHU2750_17340 [mlaD] (relation type not given).
Coelichelin/Fe-enterobactin is linked to the complex of NCHU2750_01140 [fagD] + NCHU2750_01130 [fepD]/NCHU2750_52080 [fepD] + NCHU2750_01110 [fepC]/NCHU2750_52100 [fepC] + NCHU2750_01120 [fepG]/NCHU2750_52090 [fepG] (relation type not given).
Fe(III)hydroxamate is linked to the complex of NCHU2750_45310 [fhuD] group (NCHU2750_45310 [fhuD], NCHU2750_09390 [fhuD], NCHU2750_42090 [fhuD], NCHU2750_53690 [fhuD]) + NCHU2750_09380 [fhuB] group (NCHU2750_09380 [fhuB], NCHU2750_48110 [fhuB], NCHU2750_45320 [fhuB], NCHU2750_53680 [fhuB]) + NCHU2750_09430 [fhuC]/NCHU2750_45300 [fhuC] (relation type not given).
D-Glucose/D-Mannose is linked to the complex of msmX + gtsC + gtsB + gtsA (relation type not given).
Adenosine/Inosine/Uridine is linked to the complex of NCHU2750_39680 [bmpA] group (NCHU2750_39680 [bmpA], NCHU2750_47040 [bmpA], NCHU2750_46110 [bmpA], NCHU2750_18830 [bmpA]) + NCHU2750_47080 [nupC] group (NCHU2750_47080 [nupC], NCHU2750_46090 [nupC], NCHU2750_39710 [nupC], NCHU2750_18840 [nupC]) + NCHU2750_47060 [nupA] group (NCHU2750_47060 [nupA], NCHU2750_39690 [nupA], NCHU2750_46060 [nupA], NCHU2750_18860 [nupA]) + NCHU2750_39700 [nupB] group (NCHU2750_39700 [nupB], NCHU2750_18850 [nupB], NCHU2750_46100 [nupB], NCHU2750_47070 [nupB]) (relation type not given).
Zinc cation is linked to the complex of znuC + znuB + znuA (relation type not given).
D-Xylose is linked to the complex of xylG + xylH + xylF (relation type not given).
AI-2/D-Ribose/D-Xylose is linked to the complex of rbsA + rbsC + rbsB (relation type not given).
D-Galactofuranose is linked to the complex of NCHU2750_35780 [ytfQ] + NCHU2750_35790 [ytfR] + NCHU2750_35800 [ytfT]/NCHU2750_35810 [ytfT] (relation type not given).
Biotin is linked to the complex of bioN + bioM + bioY (relation type not given).
D-Fructose is linked to the complex of frcA + frcC + frcB (relation type not given).
D-Rhamnose is linked to the complex of rhaT + rhaQ + rhaP + rhaS (relation type not given).
Biotin is linked to the complex of ecfT + bioY (relation type not given).
sn-Glycerol 3-phosphate is linked to the complex of ugpC + ugpE + ugpA + ugpB (relation type not given).
Glycerol is linked to the complex of glpS + glpQ + glpP + glpV + glpT (relation type not given).

Genes:
cysP (NCHU2750_30080): sulfate ABC transporter substrate-binding protein [K02048]
cysP (NCHU2750_06580): sulfate ABC transporter substrate-binding protein [K23163]
cysU (NCHU2750_06590): sulfate ABC transporter permease [K02046]
cysU (NCHU2750_30070): sulfate ABC transporter permease [K02046]
cysW (NCHU2750_06610): sulfate ABC transporter permease [K02047]
cysW (NCHU2750_30060): sulfate ABC transporter permease [K02047]
cysA (NCHU2750_06620): sulfate ABC transporter ATP-binding protein [K02045; EC 7.3.2.3]
cysA (NCHU2750_30050): sulfate ABC transporter ATP-binding protein [K02045; EC 7.3.2.3]
NCHU2750_13150: ABC transporter substrate-binding protein [K15495]
NCHU2750_13140: sulfate ABC transporter permease [K15496]
NCHU2750_53670: nitrate/sulfonate/bicarbonate ABC transporter substrate-binding protein [K15553]
ssuA (NCHU2750_55950): sulfonate ABC transporter substrate-binding protein [K15553]
ssuA (NCHU2750_56240): sulfonate ABC transporter substrate-binding protein [K15553]
ssuA (NCHU2750_16890): sulfonate ABC transporter substrate-binding protein [K15553]
ssuC (NCHU2750_16910): sulfonate ABC transporter permease [K15554]
ssuC (NCHU2750_55930): sulfonate ABC transporter permease [K15554]
ssuC (NCHU2750_56250): sulfonate ABC transporter permease [K15554]
NCHU2750_53650: nitrate/sulfonate/bicarbonate ABC transporter permease [K15554]
ssuB (NCHU2750_16920): sulfonate ABC transporter ATP-binding protein [K15555; EC 7.6.2.14]
ssuB (NCHU2750_55940): sulfonate ABC transporter ATP-binding protein [K15555; EC 7.6.2.14]
ssuB (NCHU2750_56260): sulfonate ABC transporter ATP-binding protein [K15555; EC 7.6.2.14]
NCHU2750_53660: nitrate/sulfonate/bicarbonate ABC transporter ATP-binding protein [K15555; EC 7.6.2.14]
modA (NCHU2750_45840): molybdate ABC transporter substrate-binding protein [K02020]
modA (NCHU2750_55070): molybdate ABC transporter substrate-binding protein [K02020]
modB (NCHU2750_45850): molybdate ABC transporter permease [K02018]
modC (NCHU2750_45860): molybdate ABC transporter ATP-binding protein [K02017; EC 7.3.2.5]
afuA (NCHU2750_52770): iron ABC transporter substrate-binding protein [K02012]
afuA (NCHU2750_34490): iron ABC transporter substrate-binding protein [K02012]
afuA (NCHU2750_18270): iron ABC transporter substrate-binding protein [K02012]
afuA (NCHU2750_52830): iron ABC transporter substrate-binding protein [K02012]
afuA (NCHU2750_42840): iron ABC transporter substrate-binding protein [K02012]
afuA (NCHU2750_28570): iron ABC transporter substrate-binding protein [K02012]
afuA (NCHU2750_38480): iron ABC transporter substrate-binding protein [K02012]
afuB (NCHU2750_52760): iron ABC transporter permease [K02011]
afuB (NCHU2750_34480): iron ABC transporter permease [K02011]
afuB (NCHU2750_18260): iron ABC transporter permease [K02011]
afuB (NCHU2750_52820): iron ABC transporter permease [K02011]
afuB (NCHU2750_42830): iron ABC transporter permease [K02011]
afuB (NCHU2750_28560): iron ABC transporter permease [K02011]
afuC (NCHU2750_52750): iron ABC transporter ATP-binding protein [K02010; EC 7.2.2.7]
afuC (NCHU2750_34500): iron ABC transporter ATP-binding protein [K02010; EC 7.2.2.7]
afuC (NCHU2750_18250): iron ABC transporter ATP-binding protein [K02010; EC 7.2.2.7]
afuC (NCHU2750_52810): iron ABC transporter ATP-binding protein [K02010; EC 7.2.2.7]
afuC (NCHU2750_42850): iron ABC transporter ATP-binding protein [K02010; EC 7.2.2.7]
afuC (NCHU2750_28550): iron ABC transporter ATP-binding protein [K02010; EC 7.2.2.7]
thiB (NCHU2750_35250): thiamine ABC transporter substrate-binding protein [K02064]
thiP (NCHU2750_35260): thiamine ABC transporter permease [K02063]
thiQ (NCHU2750_35270): thiamine ABC transporter ATP-binding protein [K02062; EC 7.6.2.15]
potD (NCHU2750_32240): spermidine/putrescine ABC transporter substrate-binding protein [K11069]
potD (NCHU2750_12300): spermidine/putrescine ABC transporter substrate-binding protein [K11069]
potD (NCHU2750_54080): spermidine/putrescine ABC transporter substrate-binding protein [K11069]
potD (NCHU2750_31220): spermidine/putrescine ABC transporter substrate-binding protein [K11069]
potC (NCHU2750_32230): spermidine/putrescine ABC transporter permease [K11070]
potC (NCHU2750_12280): spermidine/putrescine ABC transporter permease [K11070]
potC (NCHU2750_54110): spermidine/putrescine ABC transporter permease [K11070]
NCHU2750_54480: spermidine/putrescine ABC transporter permease [K11070]
potC (NCHU2750_31250): spermidine/putrescine ABC transporter permease [K11070]
potB (NCHU2750_32220): spermidine/putrescine ABC transporter permease [K11071]
potB (NCHU2750_12290): spermidine/putrescine ABC transporter permease [K11071]
potB (NCHU2750_54100): spermidine/putrescine ABC transporter permease [K11071]
NCHU2750_54490: spermidine/putrescine ABC transporter permease [K11071]
potB (NCHU2750_31240): spermidine/putrescine ABC transporter permease [K11071]
potA (NCHU2750_32210): spermidine/putrescine ABC transporter ATP-binding protein [K11072; EC 7.6.2.11]
potA (NCHU2750_12310): spermidine/putrescine ABC transporter ATP-binding protein [K11072; EC 7.6.2.11]
potA (NCHU2750_54120): spermidine/putrescine ABC transporter ATP-binding protein [K11072; EC 7.6.2.11]
NCHU2750_54500: spermidine/putrescine ABC transporter ATP-binding protein [K11072; EC 7.6.2.11]
potA (NCHU2750_31230): spermidine/putrescine ABC transporter ATP-binding protein [K11072; EC 7.6.2.11]
potF (NCHU2750_03170): putrescine ABC transporter substrate-binding protein [K11073]
potI (NCHU2750_03200): putrescine ABC transporter permease [K11074]
potH (NCHU2750_03190): putrescine ABC transporter permease [K11075]
potG (NCHU2750_03180): putrescine ABC transporter ATP-binding protein [K11076; EC 7.6.2.16]
proX (NCHU2750_24090): glycine/betaine ABC transporter substrate-binding protein [K02002]
proX (NCHU2750_15900): glycine/betaine ABC transporter substrate-binding protein [K02002]
proX (NCHU2750_47010): glycine/betaine ABC transporter substrate-binding protein [K02002]
proW (NCHU2750_24100): glycine/betaine ABC transporter permease [K02001]
proW (NCHU2750_15890): glycine/betaine ABC transporter permease [K02001]
proW (NCHU2750_47020): glycine/betaine ABC transporter permease [K02001]
proV (NCHU2750_24110): glycine/betaine ABC transporter ATP-binding protein [K02000; EC 7.6.2.9]
proV (NCHU2750_15880): glycine/betaine ABC transporter ATP-binding protein [K02000; EC 7.6.2.9]
proV (NCHU2750_47030): glycine/betaine ABC transporter ATP-binding protein [K02000; EC 7.6.2.9]
opuC (NCHU2750_43350): osmoprotectant ABC transporter substrate-binding protein [K05845]
opuC (NCHU2750_47420): osmoprotectant ABC transporter substrate-binding protein [K05845]
opuBD (NCHU2750_43330): osmoprotectant ABC transporter permease [K05846]
opuBD (NCHU2750_43340): osmoprotectant ABC transporter permease [K05846]
opuBD (NCHU2750_47390): osmoprotectant ABC transporter permease [K05846]
opuBD (NCHU2750_47410): osmoprotectant ABC transporter permease [K05846]
opuA (NCHU2750_43320): osmoprotectant ABC transporter ATP-binding protein [K05847; EC 7.6.2.9]
opuA (NCHU2750_47400): osmoprotectant ABC transporter ATP-binding protein [K05847; EC 7.6.2.9]
malK (NCHU2750_29610): multiple sugar transport system ATP-binding protein [K10111; EC 7.5.2.-]
malK (NCHU2750_38610): multiple sugar transport system ATP-binding protein [K10111; EC 7.5.2.-]
msmX (NCHU2750_50840): sugar ABC transporter ATP-binding protein [K10112; EC 7.5.2.-]
msmX (NCHU2750_11970): sugar ABC transporter ATP-binding protein [K10112; EC 7.5.2.-]
msmX (NCHU2750_53540): sugar ABC transporter ATP-binding protein [K10112; EC 7.5.2.-]
msmX (NCHU2750_30410): sugar ABC transporter ATP-binding protein [K10112; EC 7.5.2.-]
msmX (NCHU2750_16220): sugar ABC transporter ATP-binding protein [K10112; EC 7.5.2.-]
msmX (NCHU2750_31420): sugar ABC transporter ATP-binding protein [K10112; EC 7.5.2.-]
msmE (NCHU2750_38570): sugar ABC transporter substrate-binding protein [K10117]
msmF (NCHU2750_38580): sugar ABC transporter permease [K10118]
msmG (NCHU2750_38590): sugar ABC transporter permease [K10119]
smoE (NCHU2750_29580): sorbitol/mannitol ABC transporter substrate-binding protein [K10227]
smoF (NCHU2750_29590): sorbitol/mannitol ABC transporter permease [K10228]
smoG (NCHU2750_29600): sorbitol/mannitol ABC transporter permease [K10229]
aglE (NCHU2750_02980): alpha-glucoside ABC transporter substrate-binding protein [K10232]
aglF (NCHU2750_02990): alpha-glucoside ABC transporter permease [K10233]
aglG (NCHU2750_03000): alpha-glucoside ABC transporter permease [K10234]
aglK (NCHU2750_03020): alpha-glucoside ABC transporter ATP-binding protein [K10235]
chvE (NCHU2750_35740): multiple sugar ABC transporter substrate-binding protein [K10546]
gguB (NCHU2750_35720): multiple sugar ABC transporter permease [K10547]
gguA (NCHU2750_35730): multiple sugar ABC transporter ATP-binding protein [K10548; EC 7.5.2.-]
NCHU2750_17340: ABC transporter substrate-binding protein [K02067]
NCHU2750_17320: ABC transporter permease [K02066]
NCHU2750_17330: ABC transporter ATP-binding protein [K02065]
NCHU2750_39680: sugar ABC transporter substrate-binding protein [K07335]
NCHU2750_47040: ABC transporter substrate-binding protein [K07335]
NCHU2750_46110: sugar ABC transporter substrate-binding protein [K07335]
NCHU2750_18830: sugar ABC transporter substrate-binding protein [K07335]
NCHU2750_39700: sugar ABC transporter permease [K23535]
NCHU2750_18850: sugar ABC transporter permease [K23535]
NCHU2750_46100: sugar ABC transporter permease [K23535]
NCHU2750_47070: sugar ABC transporter permease [K23535]
NCHU2750_47080: sugar ABC transporter permease [K23536]
NCHU2750_46090: sugar ABC transporter permease [K23536]
NCHU2750_39710: sugar ABC transporter permease [K23536]
NCHU2750_18840: sugar ABC transporter permease [K23536]
NCHU2750_47060: sugar ABC transporter ATP-binding protein [K23537]
NCHU2750_39690: sugar ABC transporter ATP-binding protein [K23537]
NCHU2750_46060: sugar ABC transporter ATP-binding protein [K23537]
NCHU2750_18860: sugar ABC transporter ATP-binding protein [K23537]
gtsA (NCHU2750_30440): glucose/mannose ABC transporter substrate-binding protein [K17315]
gtsA (NCHU2750_16190): glucose/mannose ABC transporter substrate-binding protein [K17315]
gtsB (NCHU2750_30430): glucose/mannose ABC transporter permease [K17316]
gtsB (NCHU2750_16200): glucose/mannose ABC transporter permease [K17316]
gtsC (NCHU2750_30420): glucose/mannose ABC transporter permease [K17317]
gtsC (NCHU2750_16210): glucose/mannose ABC transporter permease [K17317]
rbsB (NCHU2750_41770): ribose ABC transporter substrate-binding protein [K10439]
rbsB (NCHU2750_49520): ribose ABC transporter substrate-binding protein [K10439]
rbsB (NCHU2750_29300): ribose ABC transporter substrate-binding protein [K10439]
rbsB (NCHU2750_37810): ribose ABC transporter substrate-binding protein [K10439]
rbsB (NCHU2750_43900): ribose ABC transporter substrate-binding protein [K10439]
rbsB (NCHU2750_44410): ribose ABC transporter substrate-binding protein [K10439]
rbsB (NCHU2750_47170): ribose ABC transporter substrate-binding protein [K10439]
rbsB (NCHU2750_47930): ribose ABC transporter substrate-binding protein [K10439]
rbsC (NCHU2750_56060): ribose ABC transporter permease [K10440]
rbsC (NCHU2750_41790): ribose ABC transporter permease [K10440]
rbsC (NCHU2750_41800): ribose ABC transporter permease [K10440]
rbsC (NCHU2750_49540): ribose ABC transporter permease [K10440]
rbsC (NCHU2750_49550): ribose ABC transporter permease [K10440]
rbsC (NCHU2750_29310): ribose ABC transporter permease [K10440]
rbsC (NCHU2750_37830): ribose ABC transporter permease [K10440]
rbsC (NCHU2750_43920): ribose ABC transporter permease [K10440]
rbsC (NCHU2750_44400): ribose ABC transporter permease [K10440]
rbsC (NCHU2750_47160): ribose ABC transporter permease [K10440]
rbsC (NCHU2750_47940): ribose ABC transporter permease [K10440]
rbsA (NCHU2750_43910): ribose ABC transporter ATP-binding protein [K10441; EC 7.5.2.7]
rbsA (NCHU2750_44390): ribose ABC transporter ATP-binding protein [K10441; EC 7.5.2.7]
rbsA (NCHU2750_29320): ribose ABC transporter ATP-binding protein [K10441; EC 7.5.2.7]
rbsA (NCHU2750_37820): ribose ABC transporter ATP-binding protein [K10441; EC 7.5.2.7]
rbsA (NCHU2750_47150): ribose ABC transporter ATP-binding protein [K10441; EC 7.5.2.7]
rbsA (NCHU2750_41780): ribose ABC transporter ATP-binding protein [K10441; EC 7.5.2.7]
rbsA (NCHU2750_49530): ribose ABC transporter ATP-binding protein [K10441; EC 7.5.2.7]
NCHU2750_35780: sugar ABC transporter substrate-binding protein [K23508]
NCHU2750_35800: sugar ABC transporter permease [K23509]
NCHU2750_35810: sugar ABC transporter permease [K23509]
NCHU2750_35790: sugar ABC transporter ATP-binding protein [K10820; EC 7.5.2.9]
xylF (NCHU2750_41640): xylose ABC transporter substrate-binding protein [K10543]
xylH (NCHU2750_41660): xylose ABC transporter permease [K10544]
xylG (NCHU2750_41650): xylose ABC transporter ATP-binding protein [K10545; EC 7.5.2.10]
frcB (NCHU2750_45030): fructose ABC transporter substrate-binding protein [K10552]
frcC (NCHU2750_45040): fructose ABC transporter permease [K10553]
frcA (NCHU2750_45050): fructose ABC transporter ATP-binding protein [K10554]
rhaS (NCHU2750_49950): rhamnose ABC transporter substrate-binding protein [K10559]
rhaP (NCHU2750_49970): rhamnose ABC transporter permease [K10560]
rhaQ (NCHU2750_49980): rhamnose ABC transporter permease [K10561]
rhaT (NCHU2750_49960): rhamnose ABC transporter ATP-binding protein [K10562; EC 7.5.2.-]
glpV (NCHU2750_32530): glycerol ABC transporter substrate-binding protein [K17321]
glpP (NCHU2750_32560): glycerol ABC transporter permease [K17322]
glpQ (NCHU2750_32550): glycerol ABC transporter permease [K17323]
glpS (NCHU2750_32580): glycerol ABC transporter ATP-binding protein [K17324]
glpT (NCHU2750_32570): glycerol ABC transporter ATP-binding protein [K17325]
ugpB (NCHU2750_52730): sn-glycerol-3-phosphate ABC transporter substrate-binding protein [K05813]
ugpB (NCHU2750_40860): sn-glycerol-3-phosphate ABC transporter substrate-binding protein [K05813]
ugpB (NCHU2750_51420): sn-glycerol-3-phosphate ABC transporter substrate-binding protein [K05813]
ugpA (NCHU2750_52720): sn-glycerol 3-phosphate ABC transporter permease [K05814]
ugpA (NCHU2750_40870): sn-glycerol 3-phosphate ABC transporter permease [K05814]
ugpA (NCHU2750_51410): sn-glycerol 3-phosphate ABC transporter permease [K05814]
ugpE (NCHU2750_52710): sn-glycerol 3-phosphate ABC transporter permease [K05815]
ugpE (NCHU2750_40880): sn-glycerol 3-phosphate ABC transporter permease [K05815]
ugpE (NCHU2750_51400): sn-glycerol 3-phosphate ABC transporter permease [K05815]
ugpC (NCHU2750_52700): sn-glycerol 3-phosphate ABC transporter ATP-binding protein [K05816; EC 7.6.2.10]
ugpC (NCHU2750_40890): sn-glycerol 3-phosphate ABC transporter ATP-binding protein [K05816; EC 7.6.2.10]
ugpC (NCHU2750_51430): sn-glycerol 3-phosphate ABC transporter ATP-binding protein [K05816; EC 7.6.2.10]
pstS (NCHU2750_00950): phosphate ABC transporter substrate-binding protein [K02040]
pstC (NCHU2750_00960): phosphate ABC transporter permease [K02037]
pstA (NCHU2750_00970): phosphate ABC transporter permease [K02038]
pstB (NCHU2750_00980): phosphate ABC transporter ATP-binding protein [K02036; EC 7.3.2.1]
phnD (NCHU2750_39190): phosphonate ABC transporter substrate-binding protein [K02044]
phnE (NCHU2750_39170): phosphonate ABC transporter permease [K02042]
phnE (NCHU2750_39180): phosphonate ABC transporter permease [K02042]
phnC (NCHU2750_39200): phosphonate ABC transporter ATP-binding protein [K02041; EC 7.3.2.2]
nocT (NCHU2750_41720): octopine/nopaline ABC transporter substrate-binding protein [K10018]
nocT (NCHU2750_49250): octopine/nopaline ABC transporter substrate-binding protein [K10018]
nocT (NCHU2750_55020): octopine/nopaline ABC transporter substrate-binding protein [K10018]
nocT (NCHU2750_55630): octopine/nopaline ABC transporter substrate-binding protein [K10018]
nocM (NCHU2750_41700): octopine/nopaline ABC transporter permease [K10019]
nocM (NCHU2750_49270): octopine/nopaline ABC transporter permease [K10019]
nocM (NCHU2750_55610): octopine/nopaline ABC transporter permease [K10019]
nocQ (NCHU2750_55620): octopine/nopaline ABC transporter permease [K10020]
nocQ (NCHU2750_41690): octopine/nopaline ABC transporter permease [K10020]
nocQ (NCHU2750_49260): octopine/nopaline ABC transporter permease [K10020]
nocP (NCHU2750_41710): octopine/nopaline ABC transporter ATP-binding protein [K10021; EC 7.4.2.1]
nocP (NCHU2750_49280): octopine/nopaline ABC transporter ATP-binding protein [K10021; EC 7.4.2.1]
nocP (NCHU2750_55640): octopine/nopaline ABC transporter ATP-binding protein [K10021; EC 7.4.2.1]
aapQ (NCHU2750_20370): amino acid ABC transporter permease [K09970]
aapM (NCHU2750_20380): amino acid ABC transporter permease [K09971]
NCHU2750_20390: amino acid ABC transporter ATP-binding protein [K09972; EC 7.4.2.1]
fliY (NCHU2750_01460): cysteine ABC transporter transporter substrate-binding protein [K02424]
NCHU2750_01470: cysteine ABC transporter permease [K10009]
NCHU2750_01480: cysteine ABC transporter ATP-binding protein [K10010; EC 7.4.2.1]
nocM (NCHU2750_55040): octopine/nopaline ABC transporter permease [K10023]
NCHU2750_55050: amino acid ABC transporter permease [K10024]
NCHU2750_55060: amino acid ABC transporter ATP-binding protein [K10025; EC 7.4.2.1]
livK (NCHU2750_44640): branched-chain amino acid ABC transporter substrate-binding protein [K01999]
livK (NCHU2750_44790): branched-chain amino acid ABC transporter substrate-binding protein [K01999]
livK (NCHU2750_24140): branched-chain amino acid ABC transporter substrate-binding protein [K01999]
livK (NCHU2750_48380): branched-chain amino acid ABC transporter substrate-binding protein [K01999]
livK (NCHU2750_25830): branched-chain amino acid ABC transporter substrate-binding protein [K01999]
livK (NCHU2750_18540): branched-chain amino acid ABC transporter substrate-binding protein [K01999]
livK (NCHU2750_50440): branched-chain amino acid ABC transporter substrate-binding protein [K01999]
livK (NCHU2750_45430): branched-chain amino acid ABC transporter substrate-binding protein [K01999]
livK (NCHU2750_46260): branched-chain amino acid ABC transporter substrate-binding protein [K01999]
livK (NCHU2750_44210): branched-chain amino acid ABC transporter substrate-binding protein [K01999]
livH (NCHU2750_44650): branched-chain amino acid ABC transporter permease [K01997]
livH (NCHU2750_44760): branched-chain amino acid ABC transporter permease [K01997]
livH (NCHU2750_48390): branched-chain amino acid ABC transporter permease [K01997]
livH (NCHU2750_25880): branched-chain amino acid ABC transporter permease [K01997]
livH (NCHU2750_10400): branched-chain amino acid ABC transporter permease [K01997]
livH (NCHU2750_45440): branched-chain amino acid ABC transporter permease [K01997]
livH (NCHU2750_46270): branched-chain amino acid ABC transporter permease [K01997]
livH (NCHU2750_44150): branched-chain amino acid ABC transporter permease [K01997]
livH (NCHU2750_50430): branched-chain amino acid ABC transporter permease [K01997]
livG (NCHU2750_44660): branched-chain amino acid ABC transporter ATP-binding protein [K01995, K01998]
livG (NCHU2750_45450): branched-chain amino acid ABC transporter ATP-binding protein [K01995, K01996, K01998]
livM (NCHU2750_44140): branched-chain amino acid ABC transporter permease [K01998]
livM (NCHU2750_44750): branched-chain amino acid ABC transporter permease [K01998]
livM (NCHU2750_46280): branched-chain amino acid ABC transporter permease [K01998]
livM (NCHU2750_48400): branched-chain amino acid ABC transporter permease [K01998]
livM (NCHU2750_25870): branched-chain amino acid ABC transporter permease [K01998]
livM (NCHU2750_50420): branched-chain amino acid ABC transporter permease [K01998]
livG (NCHU2750_44780): branched-chain amino acid ABC transporter ATP-binding protein [K01995]
livG (NCHU2750_48410): branched-chain amino acid ABC transporter ATP-binding protein [K01995]
livG (NCHU2750_25860): branched-chain amino acid ABC transporter ATP-binding protein [K01995]
livG (NCHU2750_50410): branched-chain amino acid ABC transporter ATP-binding protein [K01995]
livG (NCHU2750_46290): branched-chain amino acid ABC transporter ATP-binding protein [K01995]
livG (NCHU2750_44170): branched-chain amino acid ABC transporter ATP-binding protein [K01995]
livF (NCHU2750_44670): branched-chain amino acid ABC transporter ATP-binding protein [K01996]
livF (NCHU2750_44770): branched-chain amino acid ABC transporter ATP-binding protein [K01996]
livF (NCHU2750_46300): branched-chain amino acid ABC transporter ATP-binding protein [K01996]
livF (NCHU2750_48420): branched-chain amino acid ABC transporter ATP-binding protein [K01996]
livF (NCHU2750_25850): branched-chain amino acid ABC transporter ATP-binding protein [K01996]
livF (NCHU2750_50400): branched-chain amino acid ABC transporter ATP-binding protein [K01996]
livF (NCHU2750_44160): branched-chain amino acid ABC transporter ATP-binding protein [K01996]
metQ (NCHU2750_29190): D-methionine ABC transporter substrate-binding protein [K02073]
metQ (NCHU2750_29200): D-methionine ABC transporter substrate-binding protein [K02073]
metQ (NCHU2750_46960): D-methionine ABC transporter substrate-binding protein [K02073]
metI (NCHU2750_29210): D-methionine ABC transporter permease [K02072]
metN (NCHU2750_29220): D-methionine ABC transporter ATP-binding protein [K02071]
urtA (NCHU2750_25740): urea ABC transporter substrate-binding protein [K11959]
livK (NCHU2750_12110): branched-chain amino acid ABC transporter substrate-binding protein [K11959]
urtB (NCHU2750_25730): urea ABC transporter permease [K11960]
livH (NCHU2750_12100): branched-chain amino acid ABC transporter permease [K11960]
urtC (NCHU2750_25720): urea ABC transporter permease [K11961]
livM (NCHU2750_12090): branched-chain amino acid ABC transporter permease [K11961]
urtD (NCHU2750_25710): urea ABC transporter ATP-binding protein [K11962]
livG (NCHU2750_12080): branched-chain amino acid ABC transporter ATP-binding protein [K11962]
urtE (NCHU2750_25700): urea ABC transporter ATP-binding protein [K11963]
livF (NCHU2750_12070): branched-chain amino acid ABC transporter ATP-binding protein [K11963]
dppA (NCHU2750_35610): dipeptide ABC transporter substrate-binding protein [K12368]
dppB (NCHU2750_35620): dipeptide ABC transporter permease [K12369]
dppC (NCHU2750_35630): dipeptide ABC transporter permease [K12370]
dppD (NCHU2750_35640): dipeptide ABC transporter ATP-binding protein [K12371]
dppF (NCHU2750_35650): dipeptide ABC transporter ATP-binding protein [K12372]
yejA (NCHU2750_39370): microcin C ABC transporter substrate-binding protein [K13893]
yejB (NCHU2750_39380): microcin C ABC transporter permease [K13894]
yejE (NCHU2750_39390): microcin C ABC transporter permease [K13895]
yejF (NCHU2750_39400): microcin C ABC transporter ATP-binding protein [K13896]
NCHU2750_01140: iron ABC transporter substrate-binding protein [K25286]
NCHU2750_01130: iron ABC transporter permease [K23186]
NCHU2750_52080: iron ABC transporter permease [K23186]
NCHU2750_01120: iron ABC transporter permease [K23187]
NCHU2750_52090: iron ABC transporter permease [K23187]
NCHU2750_01110: iron ABC transporter ATP-binding protein [K23188; EC 7.2.2.17, 7.2.2.-]
NCHU2750_52100: iron ABC transporter ATP-binding protein [K23188; EC 7.2.2.17, 7.2.2.-]
NCHU2750_45310: iron ABC transporter substrate-binding protein [K23227]
NCHU2750_09390: iron ABC transporter substrate-binding protein [K23227]
NCHU2750_42090: iron ABC transporter substrate-binding protein [K23227]
NCHU2750_53690: iron ABC transporter substrate-binding protein [K23227]
NCHU2750_09380: iron ABC transporter permease [K23228]
NCHU2750_48110: iron ABC transporter permease [K23228]
NCHU2750_45320: iron ABC transporter permease [K23228]
NCHU2750_53680: iron ABC transporter permease [K23228]
NCHU2750_09430: iron ABC transporter ATP-binding protein [K10829; EC 7.2.2.16]
NCHU2750_45300: iron ABC transporter ATP-binding protein [K10829; EC 7.2.2.16]
znuA (NCHU2750_16300): zinc ABC transporter substrate-binding protein [K09815]
znuB (NCHU2750_16320): zinc ABC transporter permease [K09816]
znuC (NCHU2750_16310): zinc ABC transporter ATP-binding protein [K09817; EC 7.2.2.20]
bioY (NCHU2750_04820): biotin ABC transporter substrate-binding protein [K03523]
bioN (NCHU2750_04830): biotin ABC transporter permease [K16783]
bioM (NCHU2750_04840): biotin ABC transporter ATP-binding protein [K16784; EC 7.6.2.-]
ecfT (NCHU2750_10920): sugar ABC transporter permease [K16785]
NCHU2750_05800: capsular polysaccharide ABC transporter permease [K10107]
NCHU2750_05790: capsular polysaccharide ABC transporter permease [K09688]
NCHU2750_05820: capsular polysaccharide ABC transporter permease [K09688]
NCHU2750_05810: capsular polysaccharide ABC transporter ATP-binding protein [K09689; EC 7.6.2.12]
NCHU2750_12920: lipoprotein-releasing system permease protein [K09808]
lolD (NCHU2750_12930): lipoprotein-releasing system ATP-binding protein [K09810; EC 7.6.2.-]
ccmD (NCHU2750_34780): heme exporter protein D [K02196]
ccmC (NCHU2750_34770): heme exporter protein C [K02195]
ccmB (NCHU2750_34760): heme exporter protein B [K02194]
ccmA (NCHU2750_34750): heme exporter protein A [K02193; EC 7.6.2.5]
lptF (NCHU2750_10260): lipopolysaccharide export system permease protein [K07091]
lptG (NCHU2750_10250): lipopolysaccharide export system permease protein [K11720]
lptB (NCHU2750_00110): lipopolysaccharide ABC transporter ATP-binding protein [K06861; EC 7.5.2.5]
ftsX (NCHU2750_33470): cell division protein [K09811]
ftsE (NCHU2750_33460): cell division protein [K09812]
NCHU2750_42020: ABC transporter ATP-binding protein [K14698; EC 7.-.-.-]
NCHU2750_42010: ABC transporter ATP-binding protein [K14699; EC 7.-.-.-]
NCHU2750_39330: ABC transporter ATP-binding protein [K11085; EC 7.5.2.6]
NCHU2750_09590: ABC transporter ATP-binding protein [K24821]
vcaM (NCHU2750_22990): multidrug ABC transporter ATP-binding protein [K18893]
vcaM (NCHU2750_23010): multidrug ABC transporter ATP-binding protein [K18893]
lapB (NCHU2750_31980): ABC transporter ATP-binding protein [K12541]
prsD (NCHU2750_01570): type I secretion protein [K12536]
prsD (NCHU2750_12470): type I secretion protein [K12536]
NCHU2750_49460: hypothetical protein [K16012]
cydC (NCHU2750_43630): ABC transporter permease [K16012]
NCHU2750_49450: hypothetical protein [K16013]
cydD (NCHU2750_43640): ABC transporter permease [K16013]
macB (NCHU2750_49610): macrolide transport system ATP-binding/permease protein [K05685; EC 7.6.2.-]
NCHU2750_28620: putative ATP-binding cassette transporter [K02471]

The pathway described above: ABC transporters - Neorhizobium sp. NCHU2750
KEGG pathway nen02010
Class: Environmental Information Processing > Membrane transport
